Pathway: Exopolysaccharide biosynthesis - Sorangium cellulosum So ce56
KEGG pathway scl00543
Organism: Sorangium cellulosum So ce56 (Prokaryotes > Bacteria > Myxococcota > Sorangium)
Genes are placed on KEGG's reference pathway by orthology. The organism may not use every step.
Class: Metabolism > Glycan biosynthesis and metabolism

Extracellular polysaccharides or exopolysaccharides (EPS) are diverse macromolecules synthesized by microorganisms and secreted into the surrounding environment. Major parts of biofilms for bacterial communities are formed by exopolysaccharides, such as colonic acid, alginate, Psl polysaccharide, poly-N-acetyl-glucosamine and vibrio polysaccharide. Other examples of EPSs include amylovoran and stewartan in plant-pathogenic bacteria, as well as industrially used xanthan.

## Genes
  sce1036: glycosyltransferase [K03208]
  sce7324: glycosyltransferase [K02851; EC 2.7.8.33, 2.7.8.35]
  algI (sce8408): membrane-bound polysaccharide acetyltransferase [K19294]
  srpH1 (sce3526): Family membership [K00640; EC 2.3.1.30]
  srpH2 (sce4640): Family membership [K00640; EC 2.3.1.30]
  sce5074: Putative serineacetyltransferase [K00640; EC 2.3.1.30]
  sce7326: O-acetyltransferase [K00640; EC 2.3.1.30]
  sce1548: glycosyltransferase [K16557; EC 2.4.-.-]
